Peptidoglycan Biosynthesis (SMP0512436)

Organism: Escherichia coli IAI39
Category: Metabolite Pathway / Metabolic

Description
Peptidoglycan is a net-like polymer which surrounds the cytoplasmic membrane of most bacteria and functions to maintain cell shape and prevent rupture due to the internal turgor.In E. coli K-12, the peptidoglycan consists of glycan strands of alternating subunits of N-acetylglucosamine (GlcNAc) and N-acetylmuramic acid (MurNAc) which are cross-linked by short peptides. The pathway for constructing this net involves two cell compartments: cytoplasm and periplasmic space. The pathway starts with a beta-D-fructofuranose going through a mannose PTS permease, phosphorylating the compund and producing a beta-D-fructofuranose 6 phosphate. This compound can be obtained from the glycolysis and pyruvate dehydrogenase or from an isomerization reaction of Beta-D-glucose 6-phosphate through a glucose-6-phosphate isomerase.The compound Beta-D-fructofuranose 6 phosphate and L-Glutamine react with a glucosamine fructose-6-phosphate aminotransferase, thus producing a glucosamine 6-phosphate and a l-glutamic acid. The glucosamine 6-phosphate interacts with phosphoglucosamine mutase in a reversible reaction producing glucosamine-1P. Glucosamine-1p and acetyl coa undergo acetylation throuhg a bifunctional protein glmU releasing Coa and a hydrogen ion and producing a N-acetyl-glucosamine 1-phosphate. Glmu, being a bifunctional protein, follows catalyze the interaction of N-acetyl-glucosamine 1-phosphate, hydrogen ion and UTP into UDP-N-acetylglucosamine and pyrophosphate. UDP-N-acetylglucosamine then interacts with phosphoenolpyruvic acid and a UDP-N acetylglucosamine 1- carboxyvinyltransferase realeasing a phosphate and the compound UDP-N-acetyl-alpha-D-glucosamine-enolpyruvate. This compound undergoes a NADPH dependent reduction producing a UDP-N-acetyl-alpha-D-muramate through a UDP-N-acetylenolpyruvoylglucosamine reductase. UDP-N-acetyl-alpha-D-muramate and L-alanine react in an ATP-mediated ligation through a UDP-N-acetylmuramate-alanine ligase releasing an ADP, hydrogen ion, a phosphate and a UDP-N-acetylmuramoyl-L-alanine. This compound interacts with D-glutamic acid and ATP through UDP-N-acetylmuramoylalanine-D-glutamate ligase releasing ADP, A phosphate and UDP-N-acetylmuramoyl-L-alanyl-D-glutamate. The latter compound then interacts with meso-diaminopimelate in an ATP mediated ligation through a UDP-N-acetylmuramoylalanine-D-glutamate-2,6-diaminopimelate ligase resulting in ADP, phosphate, hydrogen ion and UDP-N-Acetylmuramoyl-L-alanyl-D-gamma-glutamyl-meso-2,6-diaminopimelate. This compound in turn with D-alanyl-D-alanine react in an ATP-mediated ligation through UDP-N-Acetylmuramoyl-tripeptide-D-alanyl-D-alanine ligase to produce UDP-N-acetyl-alpha-D-muramoyl-L-alanyl-gama-D-glutamyl-meso-2,6-diaminopimeloyl-Dalanyl-D-alanine and hydrogen ion, ADP, phosphate. UDP-N-acetyl-alpha-D-muramoyl-L-alanyl-gama-D-glutamyl-meso-2,6-diaminopimeloyl-Dalanyl-D-alanine interacts with di-trans,octa-cis-undecaprenyl phosphate through a phospho-N-acetylmuramoyl-pentapeptide-transferase, resulting in UMP and N-Acetylmuramoyl-L-alanyl-D-glutamyl-meso-2,6-diaminopimelyl-D-alanyl-D-alanine-diphosphoundecaprenol which in turn reacts with a UDP-N-acetylglucosamine through a N-acetylglucosaminyl transferase to produce a hydrogen, UDP and Undecaprenyl-diphospho-N-acetylmuramoyl-(N-acetylglucosamine)-L-alanyl-D-glutaminyl-meso-2,6-diaminopimeloyl-D-alanyl-D-alanine. This compound ends the cytoplasmic part of the pathway. Undecaprenyl-diphospho-N-acetylmuramoyl-(N-acetylglucosamine)-L-alanyl-D-glutaminyl-meso-2,6-diaminopimeloyl-D-alanyl-D-alanine is transported through a lipi II flippase. Once in the periplasmic space, the compound reacts with a penicillin binding protein 1A prodducing a peptidoglycan dimer, a hydrogen ion, and UDP. The peptidoglycan dimer then reacts with a penicillin binding protein 1B producing a peptidoglycan with D,D, cross-links and a D-alanine.

References
PMID 14511906, PMID 2549364, PMID 1593646, PMID 6395859, PMID 18334534, PMID 7686882, PMID 8244950, PMID 9278503, PMID 16738553, PMID 8407787